tRNA Charging in an organism or community that the file does not name
Subsystem of iJL208 with inactive CHTNDAe (jclachance/iJL208), a genome-scale metabolic model of an organism or community that the file does not name. It holds 22 reactions and 26 genes.

1. Alanyl-tRNA synthetase (ALATRS), EC 6.1.1.7
   L-Alanine + ATP + tRNA(Ala) => L-Alanyl-tRNA(Ala) + AMP + Diphosphate  (cytosol)
   Genes: alaS [Mfl613]

2. Arginyl-tRNA synthetase (ARGTRS), EC 6.1.1.19
   L-Arginine + ATP + tRNA(Arg) => AMP + L-Arginyl-tRNA(Arg) + Diphosphate  (cytosol)
   Genes: argS [Mfl554]

3. aspartyl-tRNA(Asn) amidotransferase (ASNTRAT), EC 6.3.5.6
   L-Aspartyl-tRNA(Asn) + ATP + L-Glutamine + H2O => ADP + L-Asparaginyl-tRNA(Asn) + L-Glutamate + H+ + Phosphate  (cytosol)
   Genes: Mfl161 and gatA [Mfl162] Closed in the default model.

4. Glutamyl-tRNA synthetase (GLUTRS), EC 6.1.1, 6.1.1.17, 6.1.1.24
   ATP + L-Glutamate + tRNA (Glu) => AMP + L-Glutamyl-tRNA(Glu) + Diphosphate  (cytosol)
   Genes: gltX [Mfl651]

5. Asparaginyl-tRNA synthetase (ASNTRS), EC 6.1.1.22
   L-Asparagine + ATP + tRNA(Asn) => AMP + L-Asparaginyl-tRNA(Asn) + Diphosphate  (cytosol)
   Genes: Mfl480

6. Aspartyl-tRNA synthetase (ASPTRS), EC 6.1.1.12, 6.1.1.23
   L-Aspartate + ATP + tRNA(Asp) => AMP + L-Aspartyl-tRNA(Asp) + Diphosphate  (cytosol)
   Genes: aspS [Mfl365]

7. Cysteinyl-tRNA synthetase (CYSTRS), EC 6.1.1.15, 6.1.1.16
   ATP + L-Cysteine + tRNA(Cys) => AMP + L-Cysteinyl-tRNA(Cys) + Diphosphate  (cytosol)
   Genes: cysS [Mfl087]

8. glutamyl-tRNA(Gln) amidotransferase (GLNTRAT), EC 6.3.5.7
   ATP + L-Glutamine + L-Glutamyl-tRNA(Gln) + H2O => ADP + L-Glutaminyl-tRNA(Gln) + L-Glutamate + H+ + Phosphate  (cytosol)
   Genes: Mfl161 and gatA [Mfl162] and gatB [Mfl163]

9. Glycyl-tRNA synthetase (GLYTRS), EC 6.1.1.14
   ATP + Glycine + tRNA(Gly) => AMP + Glycyl-tRNA(Gly) + Diphosphate  (cytosol)
   Genes: Mfl268

10. Histidyl-tRNA synthetase (HISTRS), EC 6.1.1.21
   ATP + L-Histidine + tRNA(His) => AMP + L-Histidyl-tRNA(His) + Diphosphate  (cytosol)
   Genes: hisS [Mfl366]

11. Isoleucyl-tRNA synthetase (ILETRS), EC 6.1.1.5
   ATP + L-Isoleucine + tRNA(Ile) => AMP + L-Isoleucyl-tRNA(Ile) + Diphosphate  (cytosol)
   Genes: ileS [Mfl389]

12. Leucyl-tRNA synthetase (LEUTRS), EC 6.1.1.4
   ATP + L-Leucine + tRNA(Leu) => AMP + L-Leucyl-tRNA(Leu) + Diphosphate  (cytosol)
   Genes: leuS [Mfl490]

13. Lysyl-tRNA synthetase (LYSTRS), EC 6.1.1.6
   ATP + L-Lysine + tRNA(Lys) => AMP + L-Lysine-tRNA (Lys) + Diphosphate  (cytosol)
   Genes: Mfl673 or lysS [Mfl030]

14. Methionyl-tRNA synthetase (METTRS), EC 6.1.1.10
   ATP + L-Methionine + tRNA(Met) => AMP + L-Methionyl-tRNA (Met) + Diphosphate  (cytosol)
   Genes: Mfl036

15. Methionyl-tRNA formyltransferase (FMETTRS), EC 2.1.2.9
   10-Formyltetrahydrofolate + L-Methionyl-tRNA (Met) => N-Formylmethionyl-tRNA + H+ + 5,6,7,8-Tetrahydrofolate  (cytosol)
   Genes: fmt [Mfl409]

16. Phenylalanyl-tRNA synthetase (PHETRS), EC 6.1.1.20
   ATP + L-Phenylalanine + tRNA(Phe) => AMP + L-Phenylalanyl-tRNA(Phe) + Diphosphate  (cytosol)
   Genes: (pheT [Mfl398] and Mfl589) and pheS [Mfl399]

17. Prolyl-tRNA synthetase (PROTRS), EC 6.1.1.15
   ATP + L-Proline + tRNA(Pro) => AMP + Diphosphate + L-Prolyl-tRNA(Pro)  (cytosol)
   Genes: proS [Mfl476]

18. Seryl-tRNA synthetase (SERTRS), EC 6.1.1.11
   ATP + L-Serine + tRNA(Ser) => AMP + Diphosphate + L-Seryl-tRNA(Ser)  (cytosol)
   Genes: serS [Mfl017]

19. Threonyl-tRNA synthetase (THRTRS), EC 6.1.1.3
   ATP + L-Threonine + tRNA(Thr) => AMP + Diphosphate + L-Threonyl-tRNA(Thr)  (cytosol)
   Genes: Mfl177

20. Tryptophanyl-tRNA synthetase (TRPTRS), EC 6.1.1.2
   ATP + tRNA(Trp) + L-Tryptophan => AMP + Diphosphate + L-Tryptophanyl-tRNA(Trp)  (cytosol)
   Genes: trpS [Mfl192]

21. tyrosyl-tRNA synthetase (TYRTRS), EC 6.1.1.1
   ATP + tRNA(Tyr) + L-Tyrosine => AMP + Diphosphate + L-Tyrosyl-tRNA(Tyr)  (cytosol)
   Genes: tyrS [Mfl587]

22. Valyl-tRNA synthetase (VALTRS), EC 6.1.1.9
   ATP + tRNA(Val) + L-Valine => AMP + Diphosphate + L-Valyl-tRNA(Val)  (cytosol)
   Genes: valS [Mfl355]

Genes: alaS, argS, Mfl161, gatA, Mfl480, aspS, cysS, fmt, gatB, gltX, Mfl268, hisS, ileS, leuS, Mfl673, lysS, Mfl036, pheT, Mfl589, pheS, proS, serS, Mfl177, trpS, tyrS, valS